Organism: Saccharomyces cerevisiae S288C
Source: YMDB

Reactions of these enzymes among the pathway's metabolites
1. PA(10:0/16:1(9Z)) + Hydrogen Ion + Cytidine triphosphate => Pyrophosphate + CDP-DG(10:0/16:1(9Z)); enzyme: Phosphatidate cytidylyltransferase (CDS1), Phosphatidate cytidylyltransferase, mitochondrial (TAM41)
2. CDP-DG(10:0/16:1(9Z)) + Glycerol 3-phosphate => PGP(16:0/16:0) + Hydrogen Ion + Cytidine monophosphate; enzyme: CDP-diacylglycerol--glycerol-3-phosphate 3-phosphatidyltransferase (PGS1)
3. PGP(16:0/16:0) + water => phosphate + PG(16:0/16:0); enzyme: Phosphatidylglycerophosphatase GEP4, mitochondrial (GEP4)
4. PG(16:0/16:0) + CDP-DG(18:1(11Z)/28:1(11Z)) => Cytidine monophosphate + Hydrogen Ion + CL(10:0/16:1(9Z)/18:1(11Z)/28:1(11Z)); enzyme: Cardiolipin synthase (CRD1)
5. CL(10:0/16:1(9Z)/18:1(11Z)/28:1(11Z)) => 1-MLCL(0:0/16:0/16:0/16:0); enzyme: Cld1p (N1P9W4)
6. 2-MLCL(16:0/16:0/16:0/0:0) => CL(10:0/16:1(9Z)/18:1(11Z)/28:1(11Z)); enzyme: Taz1p (N1NWI7)

Proteins
Probable 1-acyl-sn-glycerol-3-phosphate acyltransferase (SLC1, YDL052C, P33333); Glycerol-3-phosphate O-acyltransferase 1 (GPT1, YBL011W, P32784); Glycerol-3-phosphate O-acyltransferase 2 (GPT2, YKR067W, P36148); Lysophospholipid acyltransferase (ALE1, YOR175C, Q08548); CDP-diacylglycerol--glycerol-3-phosphate 3-phosphatidyltransferase (PGS1, YCL004W, P25578); Phosphatidate cytidylyltransferase (CDS1, YBR029C, P38221); Cardiolipin synthase (CRD1, YDL142C, Q07560); Lipase 5 (TGL5, YOR081C, Q12043); Lipase 4 (TGL4, YKR089C, P36165); Phosphatidylglycerophosphatase GEP4, mitochondrial (GEP4, YHR100C, P38812); Taz1p (N1NWI7); Cld1p (N1P9W4); Mitochondrial distribution and morphology protein 35 (MDM35, YKL053C-A, O60200); Mitochondrial distribution and morphology protein 10 (MDM10, YAL010C, P18409); Maintenance of mitochondrial morphology protein 1 (MMM1, YLL006W, P41800); Mitochondrial distribution and morphology protein 34 (MDM34, YGL219C, P53083); Phosphatidate cytidylyltransferase, mitochondrial (TAM41, YGR046W, P53230); Protein UPS1, mitochondrial (UPS1, YLR193C, Q05776); Lysophosphatidic acid:oleoyl-CoA acyltransferase 1 (LOA1, YPR139C, Q06508); Mitochondrial distribution and morphology protein 12 (MDM12, YOL009C, Q92328)

Metabolites
Coenzyme A; Glycerol 3-phosphate; Pyrophosphate; LPA(16:0/0:0); Cytidine triphosphate; Palmityl-CoA; Dihydroxyacetone phosphate; Cytidine monophosphate; NADPH; NADP; hexadec-2-enoyl-CoA; palmitoyl-CoA; hydron; water; phosphate; PA(16:0/16:1(9Z)); CL(10:0/16:1(9Z)/18:1(11Z)/28:1(11Z)); 1-MLCL(0:0/16:0/16:0/16:0); 2-MLCL(16:0/16:0/16:0/0:0); CDP-DG(10:0/16:1(9Z)); CDP-DG(18:1(11Z)/28:1(11Z)); PA(10:0/16:1(9Z)); PGP(16:0/16:0); PG(16:0/16:0); Glycerone phosphate

Pathway: Cardiolipin Biosynthesis CL(10:0/16:1(9Z)/18:1(11Z)/28:1(11Z)) (PW005542)